Lysine biosynthesis in Latilactobacillus curvatus
Subsystem of Lactobacillus curvatus strain FBA2 (Tjmoutinho/Lactobacillus), a genome-scale metabolic model of Latilactobacillus curvatus. It holds 3 reactions.
The model file names no subsystems; reactions are grouped by the subsystem or pathway that their identifiers have in BiGG, VMH, KEGG or MetaCyc, so a group may be only a fragment of its pathway.

1. rxn03012, EC 3.5.99.-
   L-2-Amino-6-oxopimelate => H2O + H+ + tetrahydrodipicolinate  (cytosol)

2. UDP-N-acetylmuramoyl-L-alanyl-D-glutamate:(L)-meso-2,6-diaminoheptanedioate gamma-ligase (ADP-forming), EC 6.3.2.13
   ATP + meso-2,6-Diaminopimelate + UDP-N-acetylmuramoyl-L-alanyl-D-glutamate => ADP + Phosphate + H+ + UDP-N-acetylmuramoyl-L-alanyl-D-gamma-glutamyl-meso-2-6-diaminopimelate  (cytosol)

3. UDP-N-acetylmuramoyl-L-alanyl-D-glutamyl-meso-2,6-diaminoheptanedioate:D-alanyl-D-alanine ligase(ADP-forming), EC 6.3.2.10, 6.3.2.15
   ATP + Ala-Ala + UDP-N-acetylmuramoyl-L-alanyl-D-gamma-glutamyl-meso-2-6-diaminopimelate => ADP + Phosphate + H+ + UDP-N-acetylmuramoyl-L-alanyl-D-glutamyl-6-carboxy-L-lysyl-D-alanyl- D-alanine  (cytosol)